195.3313 (emmamglass/Bacterial_Pathogens_GENRE_Database): Exchange and demand reactions
Organism: Campylobacter coli
42 reactions.

Boundary reactions, extracellular, both ways: LL-2,6-Diaminopimelate; Cl-; Glycerophosphoglycerol; L-Histidine; K+; Mn2+; Mg; Co3+; Phosphatidylethanolamine; Na+; Dethiobiotin; TPP; Squalene 2,3-oxide; Ca2+; H+; Nitrite; mql7; Phosphate; L-Alanine; L-Arginine; L-Asparagine; L-Aspartate; L-Cysteine; L-Glutamine; L-Glutamate; Glycine; L-Isoleucine; L-Leucine; L-Lysine; L-Methionine; L-Phenylalanine; L-Proline; L-Serine; L-Threonine; L-Tryptophan; L-Tyrosine; L-Valine; D-Glucose; Co2+; Fe2+; O2.

Boundary reactions, cytosol, leaves the system: Biomass.